AGORA2 Salmonella enterica subsp enterica serovar Kentucky str CVM29188: Pentose and glucuronate interconversions
Organism: Salmonella enterica subsp enterica serovar Kentucky str CVM29188
28 reactions and 52 genes.

1. arabinose-5-phosphate isomerase (A5PISO), EC 5.3.1.13
   D-ribulose 5-phosphate(2-) <-> D-Arabinose 5-phosphate  (cytosol)
   Genes: SEKA_RS20045 or (SEKA_RS31135 or SEKA_RS18605)

2. altronate hydrolase (ALTRH), EC 4.2.1.7
   D-Altronate -> 2-Dehydro-3-deoxy-D-gluconate + H2O  (cytosol)
   Genes: SEKA_RS08010

3. 2-dehydro-3-deoxygluconokinase (DDGLK), EC 2.7.1.178, 2.7.1.45
   2-Dehydro-3-deoxy-D-gluconate + ATP -> 2-Dehydro-3-deoxy-D-gluconate 6-phosphate + ADP + H+  (cytosol)
   Genes: SEKA_RS06410

4. 2-deoxy-D-gluconate 3-dehydrogenase (DGC3D2)
   2-Dehydro-3-deoxy-D-gluconate + NAD+ <-> 2,5-Diketo-3-deoxy-D-gluconate + H+ + NADH  (cytosol)
   Genes: WP_000602491.1 or SEKA_RS18600

5. L-arabinose isomerase (ARAI), EC 5.3.1.4
   L-arabinose <-> L-Ribulose  (cytosol)
   Genes: (SEKA_RS26465 or WP_000151692.1) or (SEKA_RS23595 or WP_001170626.1 or SEKA_RS14775 or SEKA_RS14660 or SEKA_RS11490)

6. 2-deoxy-D-gluconate 3-dehydrogenase (DOGDH)
   2-Deoxy-D-gluconate + NAD+ <-> 3-Dehydro-2-deoxy-D-gluconate + H+ + NADH  (cytosol)
   Genes: WP_000602491.1 or SEKA_RS18600

7. D ribose aldose ketose isomerase (DRIBI)
   D-ribose <-> D-ribulose  (cytosol)
   Genes: SEKA_RS12755

8. L-Galactono-1,4-lactone:oxygen 3-oxidoreductase (GLACOR)
   L-Galactono-1,4-lactone + O2 <-> L-ascorbate + Hydrogen peroxide + H+  (cytosol)
   Genes: WP_000853983.1

9. D-Gluconate:NAD+ 5-oxidoreductase (GLCNOR)
   D-gluconate + NAD+ <-> 5-Dehydro-D-gluconate + H+ + NADH  (cytosol)
   Genes: WP_000998688.1

10. D-Galactono-1,4-lactone hydroxyacylhydrolase (GLHAH)
   gamma-D-Galactonolactone + H2O <-> D-Galactonate + H+  (cytosol)
   Genes: WP_000560527.1

11. ATP:D-galacturonate 1-phosphotransferase (GLRNTPT)
   ATP + D-Galacturonate <-> ADP + D-Galacturonate 1-phosphate  (cytosol)
   Genes: WP_000132082.1

12. glucuronate isomerase (D-glucuronate) (GUI1), EC 5.3.1.12
   D-glucuronate <-> D-Fructuronate  (cytosol)
   Genes: SEKA_RS19175 or WP_000190180.1

13. Mannonate oxidoreductase (MANAO), EC 1.1.1.57
   D-Mannonate + NAD+ <-> D-Fructuronate + H+ + NADH  (cytosol)
   Genes: (WP_001181242.1 or SEKA_RS19170 or SEKA_RS18925 or SEKA_RS11690) or (WP_000437126.1 or WP_000379531.1)

14. glucuronate isomerase (D-galacturonate) (GUI2), EC 5.3.1.12
   D-Galacturonate <-> D-Tagaturonate  (cytosol)
   Genes: SEKA_RS19175 or WP_000190180.1

15. 3-keto-L-gulonate 6-phosphate decarboxylase (KG6PDC), EC 4.1.1.85
   3-keto-L-gulonate-6-phosphate + H+ -> CO2 + L-Xylulose 5-phosphate  (cytosol)
   Genes: SEKA_RS25080

16. L-ribulose-5-phosphate 3-epimerase (RB5PE), EC 5.1.3.22, 5.-.-.-
   L-Ribulose 5-phosphate <-> L-Xylulose 5-phosphate  (cytosol)
   Genes: 439842.1.3256_38.peg or 439842.1.4175_37.peg

17. lacaldehyde reductase (R-propane-1,2-diol forming) (LCARR), EC 1.1.1.77
   H+ + (R)-lactaldehyde + NADH <-> (R)-propane-1,2-diol + NAD+  (cytosol)
   Genes: WP_000013564.1 or SEKA_RS18390 or WP_000009262.1

18. Lacaldehyde reductase (R-propane-1,2-diol forming), NADPH (LCARRy), EC 1.1.1.21
   H+ + (R)-lactaldehyde + NADPH <-> (R)-propane-1,2-diol + NADP+  (cytosol)
   Genes: SEKA_RS14500

19. D-mannonate hydrolyase (MNNH), EC 4.2.1.8
   D-Mannonate -> 2-Dehydro-3-deoxy-D-gluconate + H2O  (cytosol)
   Genes: SEKA_RS19165 or WP_000815491.1

20. ATP:D-ribulose-5-phosphate 1-phosphotransferase (PRKIN), EC 2.7.1.19
   ATP + D-ribulose 5-phosphate(2-) <-> ADP + H+ + D-Ribulose 1,5-bisphosphate  (cytosol)
   Genes: WP_001274693.1 or SEKA_RS25905

21. L-ribulose-phosphate 4-epimerase (RBP4E), EC 5.1.3.4
   L-Ribulose 5-phosphate <-> D-xylulose 5-phosphate(2-)  (cytosol)
   Genes: WP_000893176.1 or SEKA_RS26460 or WP_001170766.1 or WP_000888704.1

22. Rhamnulokinase (RMK2), EC 2.7.1.5
   ATP + L-xylulose <-> ADP + H+ + L-Xylulose 1-phosphate  (cytosol)
   Genes: SEKA_RS23480 or WP_000143958.1

23. UDP galactose:undecaprenyl-phosphate galactose phosphotransferase (UCPGPT)
   Undecaprenyl phosphate + UDP-D-galactose(2-) <-> alpha-D-Galactosyl-diphosphoundecaprenol + UMP  (cytosol)
   Genes: SEKA_RS14650

24. UDP-glucose 4,6-hydro-lyase (UDP-4-dehydro-6-deoxy-D-glucose-forming) (UDPG46HL)
   UDPglucose <-> H2O + UDP-4-dehydro-6-deoxy-D-glucose  (cytosol)
   Genes: SEKA_RS19165 or WP_000815491.1

25. UDPglucoseNAD+ oxidoreductase (UDPGDr), EC 1.1.1.22
   H2O + 2 NAD+ + UDPglucose <-> 3 H+ + 2 NADH + UDP-D-glucuronate  (cytosol)
   Genes: SEKA_RS14640 or WP_000704829.1

26. xylose isomerase (XYLI1), EC 5.3.1.5
   aldehydo-D-xylose <-> D-xylulose  (cytosol)
   Genes: (WP_001149561.1 or SEKA_RS21680) or (WP_000790028.1 or SEKA_RS24265)

27. 3-Dehydro-L-gulonate:NAD+ 2-oxidoreductase (3DGUR), EC 1.1.1.130
   3-dehydro-L-gulonate + NADP+ <-> (4R,5S)-4,5,6-trihydroxy-2,3-dioxohexanoate + H+ + NADPH  (cytosol)
   Genes: SEKA_RS21715 or SEKA_RS21715

28. 2,3 dioxo-L-gulonate reductase (DOGULNR), EC 1.1.1.-
   (4R,5S)-4,5,6-trihydroxy-2,3-dioxohexanoate + H+ + NADH -> 3-dehydro-L-gulonate + NAD+  (cytosol)
   Genes: SEKA_RS21715 or SEKA_RS21715